One subsystem of Path2Models BMID000000141498, a genome-scale metabolic model of Stenotrophomonas maltophilia JV3: 47 reactions and 41 genes.
The model assigns no subsystems; reactions are grouped by the KEGG pathway of their KEGG reaction, so a group may be only a fragment of its pathway. Arrows are two-way because the pipeline did not curate directions.

reaction | equation | compartment | EC | gene rule | PMID
ATP:UMP phosphotransferase | UDP + ADP ⇌ ATP + UMP(2-) | intracellular | 2.7.4.14, 2.7.4.22, 2.7.4.25, 2.7.4.4 | BurJV3_1253 or BurJV3_1691 | -
UMP:diphosphate phospho-alpha-D-ribosyltransferase | uracil + 5-phosphoribosyl diphosphate ⇌ diphosphate(3-) + UMP(2-) | intracellular | 2.4.2.9 | BurJV3_1605 | -
Orotidine-5'-phosphate:diphosphate phospho-alpha-D-ribosyl-transferase | orotate + 5-phosphoribosyl diphosphate ⇌ diphosphate(3-) + orotidine 5'-phosphate(3-) | intracellular | 2.4.2.10 | BurJV3_0322 | -
orotidine-5'-phosphate carboxy-lyase (UMP-forming) | H(+) + orotidine 5'-phosphate(3-) ⇌ CO(2) + UMP(2-) | intracellular | 4.1.1.23 | BurJV3_0052 | -
Uridine 5'-monophosphate phosphohydrolase | H2O + UMP(2-) ⇌ uridine + phosphate | intracellular | 3.1.3.1, 3.1.3.2, 3.1.3.25, 3.1.3.31, 3.1.3.5, 3.1.4.16 | BurJV3_1514 or BurJV3_2616 | -
UDP-glucose glucophosphohydrolase | H2O + UDP-D-glucose(2-) ⇌ 2 H(+) + UMP(2-) + alpha-D-glucose 1-phosphate(2-) | intracellular | 3.6.1.45, 3.6.1.8, 3.6.1.9 | BurJV3_3106 | -
Uridine triphosphate pyrophosphohydrolase | H(+) + diphosphate(3-) + UMP(2-) ⇌ UTP (3-) + H2O | intracellular | 3.1.3.31, 3.1.4.1, 3.6.1.19, 3.6.1.23, 3.6.1.8, 3.6.1.9 | BurJV3_3106 or BurJV3_3303 | -
UTP:RNA uridylyltransferase | diphosphate(3-) + A 3'-phosphopolynucleotide ⇌ UTP (3-) + A 3'-phosphopolynucleotide | intracellular | 2.7.7.48, 2.7.7.52, 2.7.7.6 | BurJV3_0755 or BurJV3_0756 or BurJV3_0786 or BurJV3_3288 | -
polyribonucleotide:phosphate uridylyltransferase | UDP + A 3'-phosphopolynucleotide ⇌ A 3'-phosphopolynucleotide + phosphate | intracellular | 2.7.7.8 | BurJV3_2836 | -
CTP:RNA cytidylyltransferase (DNA-directed) | A 3'-phosphopolynucleotide + CTP(3-) ⇌ diphosphate(3-) + A 3'-phosphopolynucleotide | intracellular | 2.7.7.48, 2.7.7.6 | BurJV3_0755 or BurJV3_0756 or BurJV3_0786 or BurJV3_3288 | -
polyribonucleotide:phosphate cytidylyltransferase | CDP + A 3'-phosphopolynucleotide ⇌ A 3'-phosphopolynucleotide + phosphate | intracellular | 2.7.7.8 | BurJV3_2836 | -
Deoxycytidine triphosphate:DNA deoxynucleotidyltransferase (DNA-directed) | diphosphate(3-) + DNA ⇌ dCTP(3-) + DNA | intracellular | 2.7.7.7 | BurJV3_0002 or BurJV3_0548 or BurJV3_0850 or BurJV3_0877 or BurJV3_0898 or BurJV3_1241 or BurJV3_2943 or BurJV3_3985 | -
ATP:dCDP phosphotransferase | H(+) + ATP + dCDP ⇌ dCTP(3-) + ADP | intracellular | 2.7.4.6 | BurJV3_1702 | -
dCTP aminohydrolase | H(+) + H2O + dCTP(3-) ⇌ NH4(+) + dUTP(3-) | intracellular | 3.5.4.13, 3.5.4.14 | BurJV3_2904 | -
dUTP nucleotidohydrolase | H2O + dUTP(3-) ⇌ H(+) + diphosphate(3-) + dUMP | intracellular | 3.6.1.19, 3.6.1.23 | BurJV3_0313 or BurJV3_3303 | -
ATP:dUMP phosphotransferase | dUDP + ADP ⇌ dUMP + ATP | intracellular | 2.7.4.14, 2.7.4.22, 2.7.4.25, 2.7.4.4, 2.7.4.9, 2.7.4.- | BurJV3_0897 | -
ATP:deoxyuridine 5'-phosphotransferase | H(+) + dUMP + ADP ⇌ ATP + 2'-deoxyuridine | intracellular | 2.7.1.21, 2.7.1.76 | BurJV3_0045 | -
5,10-Methylenetetrahydrofolate:dUMP C-methyltransferase | (6R)-5,10-methylenetetrahydrofolate + dUMP ⇌ dTMP + dihydrofolate(2-) | intracellular | 2.1.1.45 | BurJV3_0675 | -
ATP:dTMP phosphotransferase | dTDP + ADP ⇌ dTMP + ATP | intracellular | 2.7.4.12, 2.7.4.9 | BurJV3_0897 | -
Thymidylate 5'-phosphohydrolase | H2O + dTMP ⇌ thymidine + phosphate | intracellular | 3.1.3.35, 3.1.3.5 | BurJV3_1514 or BurJV3_2616 | -
ATP:thymidine 5'-phosphotransferase | H(+) + dTMP + ADP ⇌ ATP + thymidine | intracellular | 2.7.1.21 | BurJV3_0045 | -
deoxythymidine triphosphate:DNA deoxynucleotidyltransferase (DNA-directed) | diphosphate(3-) + DNA ⇌ dTTP(3-) + DNA | intracellular | 2.7.7.7 | BurJV3_0002 or BurJV3_0548 or BurJV3_0850 or BurJV3_0877 or BurJV3_0898 or BurJV3_1241 or BurJV3_2943 or BurJV3_3985 | -
ATP:dTDP phosphotransferase | H(+) + dTDP + ATP ⇌ dTTP(3-) + ADP | intracellular | 2.7.4.6 | BurJV3_1702 | -
CTP diphosphohydrolase (diphosphate-forming) | H2O + CTP(3-) ⇌ H(+) + diphosphate(3-) + CMP | intracellular | 3.6.1.-, 3.6.1.19, 3.6.1.8 | BurJV3_3106 | -
ATP:dUDP phosphotransferase | H(+) + ATP + dUDP ⇌ dUTP(3-) + ADP | intracellular | 2.7.4.6 | BurJV3_1702 | -
CTP aminohydrolase | H(+) + H2O + CTP(3-) ⇌ UTP (3-) + NH4(+) | intracellular | 3.5.4.13 | BurJV3_2904 | -
UTP:ammonia ligase (ADP-forming) | 2 H(+) + CTP(3-) + ADP + phosphate ⇌ UTP (3-) + NH4(+) + ATP | intracellular | 6.3.4.2 | BurJV3_1504 | -
Cytosine aminohydrolase | H(+) + H2O + cytosine ⇌ NH4(+) + uracil | intracellular | 3.5.4.1 | BurJV3_3503 | -
5-Methylcytosine aminohydrolase | H(+) + H2O + 5-methylcytosine ⇌ NH4(+) + thymine | intracellular | 3.5.4.1 | BurJV3_3503 | -
ATP:UDP phosphotransferase | H(+) + UDP + ATP ⇌ UTP (3-) + ADP | intracellular | 2.7.4.6 | BurJV3_1702 | -
UTP:L-glutamine amido-ligase (ADP-forming) | 2 H(+) + CTP(3-) + ADP + L-glutamate + phosphate ⇌ UTP (3-) + H2O + ATP + L-glutamine zwitterion | intracellular | 6.3.4.2 | BurJV3_1504 | -
hydrogen-carbonate:L-glutamine amido-ligase (ADP-forming, carbamate-phosphorylating) | H2O + 2 ATP + L-glutamine zwitterion + bicarbonate ⇌ 2 H(+) + carbamoyl phosphate(2-) + 2 ADP + L-glutamate + phosphate | intracellular | 6.3.5.5 | BurJV3_1870 or BurJV3_1871 | -
carbamoyl-phosphate:L-aspartate carbamoyltransferase | H(+) + N-carbamoyl-L-aspartate(2-) + phosphate ⇌ carbamoyl phosphate(2-) + L-aspartate(1-) | intracellular | 2.1.3.2 | BurJV3_0938 | -
(S)-dihydroorotate:fumarate oxidoreductase | orotate + succinate(2-) ⇌ (S)-dihydroorotate + fumarate(2-) | intracellular | 1.3.98.1 | BurJV3_1762 | -
(S)-dihydroorotate amidohydrolase | H2O + (S)-dihydroorotate ⇌ H(+) + N-carbamoyl-L-aspartate(2-) | intracellular | 3.5.2.3 | BurJV3_2752 | -
(S)-dihydroorotate:quinone oxidoreductase | orotate + a quinol ⇌ a quinone + (S)-dihydroorotate | intracellular | 1.3.5.2 | BurJV3_1762 | -
(S)-dihydroorotate:NAD+ oxidoreductase | H(+) + NADH(2-) + orotate ⇌ (S)-dihydroorotate + NAD(+) | intracellular | 1.3.1.14, 1.3.3.2, 1.3.99.11 | BurJV3_1762 | -
ATP:CDP phosphotransferase | H(+) + CDP + ATP ⇌ CTP(3-) + ADP | intracellular | 2.7.4.3, 2.7.4.6 | BurJV3_1702 | -
ATP:CMP phosphotransferase | CDP + ADP ⇌ ATP + CMP | intracellular | 2.7.4.14, 2.7.4.25, 2.7.4.3 | BurJV3_1691 | -
Cytidine-5'-monophosphate phosphohydrolase | H2O + CMP ⇌ cytidine + phosphate | intracellular | 3.1.3.1, 3.1.3.2, 3.1.3.5 | BurJV3_1514 or BurJV3_2616 | -
3-hydroxypropionate:NADP+ oxidoreductase | H(+) + 3-oxopropanoate + NADPH ⇌ NADP(+) + 3-hydroxypropanoate | intracellular | 1.1.1.-, 1.1.1.298 | BurJV3_0389 | -
NADPH:oxidized-thioredoxin oxidoreductase | H(+) + thioredoxin disulfide + NADPH ⇌ thioredoxin + NADP(+) | intracellular | 1.6.4.5, 1.8.1.9 | BurJV3_1991 | -
2'-Deoxyuridine 5'-diphosphate:oxidized-thioredoxin 2'-oxidoreductase | thioredoxin + UDP ⇌ thioredoxin disulfide + H2O + dUDP | intracellular | 1.17.4.1 | BurJV3_0201 or BurJV3_0202 or BurJV3_2352 or BurJV3_2353 | -
2'-Deoxycytidine diphosphate:oxidized-thioredoxin 2'-oxidoreductase | thioredoxin + CDP ⇌ thioredoxin disulfide + H2O + dCDP | intracellular | 1.17.4.1 | BurJV3_0201 or BurJV3_0202 or BurJV3_2352 or BurJV3_2353 | -
ATP:dCMP phosphotransferase | dCDP + ADP ⇌ dCMP(2-) + ATP | intracellular | 2.7.4.14, 2.7.4.25, 2.7.4.- | BurJV3_1691 | -
2'-Deoxycytidine 5'-monophosphate phosphohydrolase | H2O + dCMP(2-) ⇌ 2'-deoxycytidine + phosphate | intracellular | 3.1.3.-, 3.1.3.5 | BurJV3_1514 or BurJV3_2616 | -
dCDP nucleotidohydrolase | H2O + dCDP ⇌ H(+) + dCMP(2-) + phosphate | intracellular | 3.6.1.12, 3.6.1.15, 3.6.1.19, 3.6.1.6, 3.6.1.9 | BurJV3_1691 | -

Subsystem: Pyrimidine metabolism